A KEGG organism pathway
Organism: Escherichia coli O18:K1:H7 UTI89 (UPEC) (Prokaryotes > Bacteria > Enterobacteria > Escherichia)
Genes are placed on KEGG's reference pathway by orthology. The organism may not use every step.

Genes:
ygfA (UTI89_C3298): hypothetical protein YgfA [K01934; EC 6.3.3.2]
folA (UTI89_C0054): dihydrofolate reductase [K00287; EC 1.5.1.3]
glyA (UTI89_C2870): serine hydroxymethyltransferase [K00600; EC 2.1.2.1]
thyA (UTI89_C3229): thymidylate synthetase [K00560; EC 2.1.1.45]
metH (UTI89_C4577): 5-methyltetrahydrofolate--homocysteine methyltransferase [K00548; EC 2.1.1.13]

Name of this pathway: Folate transport and metabolism - Escherichia coli O18:K1:H7 UTI89 (UPEC)
KEGG pathway eci04981
Class: Organismal Systems > Digestive system
